One subsystem of AGORA2 Escherichia coli O104 H4 str Ec12 0466, a genome-scale metabolic model of Escherichia coli O104 H4 str Ec12 0466, version 2.01: 15 reactions and 23 genes.

reaction | equation | compartment | EC | gene rule | PMID
4-amino-5-hydroxymethyl-2-methylpyrimidine synthetase | 5-amino-1-(5-phospho-D-ribosyl)imidazole + Water => 4-Amino-5-hydroxymethyl-2-methylpyrimidine + glycolaldehyde + 0.5 O2 + hydrogenphosphate | cytosol | - | AK818_RS16405 | -
hydroxymethylpyrimidine kinase (ATP) | 4-Amino-5-hydroxymethyl-2-methylpyrimidine + ATP => 4-Amino-2-methyl-5-phosphomethylpyrimidine + ADP + proton | cytosol | 2.7.1.49 | AK818_RS05655 | -
phosphomethylpyrimidine kinase | 4-Amino-2-methyl-5-phosphomethylpyrimidine + ATP => 2-Methyl-4-amino-5-hydroxymethylpyrimidine diphosphate + ADP | cytosol | 2.7.4.7 | 1240779.3.1112_18.peg | -
thiamine-phosphate diphosphorylase | 2-Methyl-4-amino-5-hydroxymethylpyrimidine diphosphate + 4-Methyl-5-(2-phosphoethyl)-thiazole + proton => Diphosphate + Thiamin monophosphate | cytosol | 2.5.1.3 | AK818_RS16400 | -
Thiamin Phosphatase | Water + Thiamin monophosphate => hydrogenphosphate + Thiamin | cytosol | 3.1.3.1, 3.1.3.100, 3.1.3.2 | WP_001299673.1 | -
thiamine kinase | ATP + Thiamin => ADP + proton + Thiamin monophosphate | cytosol | 2.7.1.89 | AK818_RS25630 or WP_001116554.1 | -
thiamine-phosphate kinase | ATP + Thiamin monophosphate => ADP + Thiamine diphosphate | cytosol | 2.7.4.16 | WP_000742107.1 or AK818_RS21085 | -
Thiamine-phosphate diphosphorylase | 2-Methyl-4-amino-5-hydroxymethylpyrimidine diphosphate + 4-Methyl-5-[2-(phosphonooxy)ethyl]-1,3-thiazole-2-carboxylate + 2 proton <=> Carbon dioxide + Diphosphate + Thiamin monophosphate | cytosol | - | 1240779.3.3276_5.peg | -
thiaminase | Water + Thiamin => 4-Amino-5-hydroxymethyl-2-methylpyrimidine + 4-Methyl-5-(2-hydroxyethyl)-thiazole + proton | cytosol | 3.5.99.2 | WP_000766907.1 or AK818_RS22295 or WP_001237072.1 | -
hydroxyethylthiazole kinase | 4-Methyl-5-(2-hydroxyethyl)-thiazole + ATP => 4-Methyl-5-(2-phosphoethyl)-thiazole + ADP + proton | cytosol | 2.7.1.50 | AK818_RS05660 or WP_001195605.1 | -
4-amino-2-methyl-5-phosphomethylpyrimidine synthetase | 5-amino-1-(5-phospho-D-ribosyl)imidazole + Water + Nicotinamide adenine dinucleotide => 4-Amino-2-methyl-5-phosphomethylpyrimidine + 2 Formate + 3 proton + Nicotinamide adenine dinucleotide - reduced | cytosol | - | - | -
4-amino-2-methyl-5-phosphomethylpyrimidine synthetase | 5-amino-1-(5-phospho-D-ribosyl)imidazole + S-Adenosyl-L-methionine => 4-Amino-2-methyl-5-phosphomethylpyrimidine + carbon monoxide + 5-Deoxyadenosine + Formate + 2 proton + L-methionine | cytosol | - | 1240779.3.3277_16.peg | -
tRNA uracil 4-sulfurtransferase | Adenylyl-[ThiS protein] + S-sulfanylcysteine-[IscS protein] + Nicotinamide adenine dinucleotide phosphate - reduced <=> AMP + HS-[IscS protein] + Nicotinamide adenine dinucleotide phosphate + Thiocarboxy-[ThiS protein] | cytosol | - | 1240779.3.4234_21.peg | -
Thiazole synthase | 1-deoxy-D-xylulose 5-phosphate + Iminoglycine + Thiocarboxy-[ThiS protein] <=> 2-[(2R,5Z)-2-Carboxy-4-methylthiazol-5(2H)-ylidene]ethyl phosphate + 2 Water + proton + [ThiS protein] | cytosol | - | 1240779.3.3273.peg | -
thiazole phosphate synthesis | ATP + L-cysteine + 1-deoxy-D-xylulose 5-phosphate + L-tyrosine => 4-Hydroxy-benzyl alcohol + 4-Methyl-5-(2-phosphoethyl)-thiazole + L-alanine + AMP + Carbon dioxide + Water + proton + Diphosphate | cytosol | - | AK818_RS16385 and unknown gene and (WP_001166230.1 or AK818_RS16390) and WP_000144575.1 and unknown gene and AK818_RS16395 | -

Genes: AK818_RS16405, 1240779.3.3277_16.peg, 1240779.3.3273.peg, AK818_RS05660, WP_001195605.1, AK818_RS05655, 1240779.3.1112_18.peg, 1240779.3.4234_21.peg, WP_001299673.1, AK818_RS16385, WP_001166230.1, AK818_RS16390, WP_000144575.1, AK818_RS16395, AK818_RS25630, WP_001116554.1, WP_000766907.1, AK818_RS22295, WP_001237072.1, WP_000742107.1, AK818_RS21085, AK818_RS16400, 1240779.3.3276_5.peg

Subsystem: Thiamine metabolism